One subsystem of AGORA2 Intestinibacter nov ERR2221096, a genome-scale metabolic model of Intestinibacter nov ERR2221096, version 2.01: 4 reactions and 6 genes.
Reactions are grouped by the subsystem they have in other AGORA2 strains.

- H2O + L-Histidinol phosphate => L-Histidinol + phosphate in the cytoplasm. histidinol-phosphatase (EC 3.1.3.15), encoded by ERR2221096.contigs.RAST.CDS.3157 or ERR2221096.contigs.RAST.CDS.2394.
- H2O + imidazole-4-acetaldehyde + NAD+ => 2 H+ + imidazol-4-ylacetate + NADH in the cytoplasm. Imidazole Acetaldeyde Dehydrogenase (EC 1.2.1.3), encoded by ERR2221096.contigs.RAST.CDS.361.
- 4-Imidazolone-5-propanoate + H2O => N-Formimidoyl-L-glutamate + H+ in the cytoplasm. Imidazolonepropionase (EC 3.5.2.7), encoded by ERR2221096.contigs.RAST.CDS.2519 or ERR2221096.contigs.RAST.CDS.2520.
- H2O + N-Formyl-L-glutamate <=> Formate + L-glutamate in the cytoplasm. Nforglu[c] amidohydrolase (EC 3.5.1.68), encoded by ERR2221096.contigs.RAST.CDS.601.

Genes: ERR2221096.contigs.RAST.CDS.3157, ERR2221096.contigs.RAST.CDS.2394, ERR2221096.contigs.RAST.CDS.361, ERR2221096.contigs.RAST.CDS.2519, ERR2221096.contigs.RAST.CDS.2520, ERR2221096.contigs.RAST.CDS.601

Subsystem: Histidine metabolism